AGORA2 Streptococcus parasanguinis ATCC 15912: Nucleotide salvage pathway
Organism: Streptococcus parasanguinis ATCC 15912
4 reactions and 5 genes.

reaction | equation | compartment | EC | gene rule | PMID
ADPT: Adenine Phosphoribosyltransferase | Adenine + 5-Phospho-alpha-D-ribose 1-diphosphate → AMP + Diphosphate | cytosol | 2.4.2.7, 2.4.2.8 | HMPREF0833_RS03930 [WP_003015168.1] or HMPREF0833_RS03930 | -
GUAPRT: Guanine Phosphoribosyltransferase | Guanine + 5-Phospho-alpha-D-ribose 1-diphosphate → GMP + Diphosphate | cytosol | 2.4.2.22, 2.4.2.7, 2.4.2.8 | hpt [HMPREF0833_RS07295] | -
HXPRT: Hypoxanthine Phosphoribosyltransferase (Hypoxanthine) | Hypoxanthine + 5-Phospho-alpha-D-ribose 1-diphosphate → IMP + Diphosphate | cytosol | 2.4.2.8 | hpt [HMPREF0833_RS07295] | -
UPPRT: uracil phosphoribosyltransferase | 5-Phospho-alpha-D-ribose 1-diphosphate + uracil → Diphosphate + UMP | cytosol | 2.4.2.9 | pyrR [HMPREF0833_RS03085] and (upp [WP_003005574.1] or upp [HMPREF0833_RS04780] or pyrR [HMPREF0833_RS03085] or HMPREF0833_RS05875 [WP_003015985.1]) | -